137591.34 (emmamglass/ProbioticsAndWomensHealth): Pentose and glucuronate interconversions
Organism: Weissella cibaria
13 reactions and 11 genes.
The model file names no subsystems; reactions are grouped by the subsystem or pathway that their identifiers have in BiGG, VMH, KEGG or MetaCyc, so a group may be only a fragment of its pathway.
The model names genes by KEGG entries, such as wcb:AO080_11215. These are probably homologs, not this organism's own genes.

1. D-glucuronate aldose-ketose-isomerase, EC 5.3.1.12
   beta-D-Glucuronic acid <=> D-Fructuronate  (cytosol)
   Genes: wcb:AO080_11215

2. D-Mannonate:NAD+ 5-oxidoreductase, EC 1.1.1.57
   D-Mannonate + NAD <=> NADH + H+ + D-Fructuronate  (cytosol)
   Genes: wcb:AO080_11225

3. D-Galacturonate aldose-ketose-isomerase, EC 5.3.1.12
   galacturonate <=> D-Tagaturonate  (cytosol)
   Genes: wcb:AO080_11215

4. L-Arabinose aldose-ketose-isomerase, EC 5.3.1.4
   alpha-L-Arabinose <=> L-Ribulose  (cytosol)
   Genes: wcb:AO080_03010

5. ATP:L-ribulose 5-phosphotransferase, EC 2.7.1.16
   ATP + L-Ribulose <=> L-ribulose-5-phosphate + ADP + H+  (cytosol)
   Genes: lpl:lp_3556

6. L-ribulose-5-phosphate 4-epimerase, EC 5.1.3.4
   L-ribulose-5-phosphate <=> D-Xylulose5-phosphate  (cytosol)
   Genes: wcb:AO080_03005

7. Xylulokinase, EC 2.7.1.17
   D-Lyxulose + ATP <=> ADP + H+ + D-Xylulose5-phosphate  (cytosol)
   Genes: wcb:AO080_01665

8. D-xylose:NADP+ 1-oxidoreductase, EC 1.1.1.179
   beta-D-Xylose + NADP <=> D-Xylonolactone + NADPH + H+  (cytosol)
   Genes: pkb:B4V02_20495

9. D-mannonate hydro-lyase, EC 4.2.1.8
   D-Mannonate => H2O + 2-keto-3-deoxygluconate  (cytosol)
   Genes: paci:A4V11_00480

10. 2-Dehydro-3-deoxy-D-gluconate:NAD+ 5-oxidoreductase, EC 1.1.1.125, 1.1.1.127
   NAD + 2-keto-3-deoxygluconate <=> 2,5-Diketo-3-deoxy-D-gluconate + NADH + H+  (cytosol)
   Genes: vaa:AX767_14435

11. ATP:D-ribulose 5-phosphotransferase, EC 2.7.1.16
   alpha-D-Ribulose + ATP <=> ADP + H+ + D-Ribulose5-phosphate  (cytosol)
   Genes: lpl:lp_3556

12. D-xylose aldose-ketose-isomerase, EC 5.3.1.5
   alpha-D-Xylose <=> D-Lyxulose  (cytosol)
   Genes: wcb:AO080_01670

13. GALU, EC 2.7.7.9
   UTP + Glucose-1-phosphate <=> PPi + UDP-glucose  (cytosol)
   Genes: wcb:AO080_10640